A KEGG organism pathway
Organism: Pseudonocardia sp. EC080610-09 (Prokaryotes > Bacteria > Actinomycetota > Pseudonocardia)
Derived from the reference map by orthology, which does not show that the pathway is active here.

[Genes]
* AD006_18015: polyketide synthase [K16387]
* AD006_18035: MGT family glycosyltransferase [K16388]
* AD006_18025: cytochrome P450 [K16389]
* AD006_18020: cytochrome P450 [K16390]

This pathway is Type I polyketide structures - Pseudonocardia sp. EC080610-09.
KEGG pathway pseq01052
Class: Metabolism > Metabolism of terpenoids and polyketides
